Cardiolipin Biosynthesis CL(18:2(9Z,12Z)/16:0/20:5(5Z,8Z,11Z,14Z,17Z)/16:0) (SMP0656785)

Organism: Rattus norvegicus
Category: Metabolite Pathway / Metabolic
Propagated by homology from SMP0216964

Summary
Cardiolipin (CL) is an important component of the inner mitochondrial membrane where it constitutes about 20% of the total lipid composition. It is essential for the optimal function of numerous enzymes that are involved in mitochondrial energy metabolism (Wikipedia). Cardiolipin biosynthesis occurs mainly in the mitochondria, but there also exists an alternative synthesis route for CDP-diacylglycerol that takes place in the endoplasmic reticulum. This second route may supplement this pathway. All membrane-localized enzymes are coloured dark green in the image. First, dihydroxyacetone phosphate (or glycerone phosphate) from glycolysis is used by the cytosolic enzyme glycerol-3-phosphate dehydrogenase [NAD(+)] to synthesize sn-glycerol 3-phosphate. Second, the mitochondrial outer membrane enzyme glycerol-3-phosphate acyltransferase esterifies an acyl-group to the sn-1 position of sn-glycerol 3-phosphate to form 1-acyl-sn-glycerol 3-phosphate (lysophosphatidic acid or LPA). Third, the enzyme 1-acyl-sn-glycerol-3-phosphate acyltransferase converts LPA into phosphatidic acid (PA or 1,2-diacyl-sn-glycerol 3-phosphate) by esterifying an acyl-group to the sn-2 position of the glycerol backbone. PA is then transferred to the inner mitochondrial membrane to continue cardiolipin synthesis. Fourth, magnesium-dependent phosphatidate cytidylyltransferase catalyzes the conversion of PA into CDP-diacylglycerol. Fifth, CDP-diacylglycerol--glycerol-3-phosphate 3-phosphatidyltransferase synthesizes phosphatidylglycerophosphate (PGP). Sixth, phosphatidylglycerophosphatase and protein-tyrosine phosphatase dephosphorylates PGP to form phosphatidylglycerol (PG). Last, cardiolipin synthase catalyzes the synthesis of cardiolipin by transferring a phosphatidyl group from a second CDP-diacylglycerol to PG. It requires a divalent metal cation cofactor.

References
PMID 15057822, PMID 22673903, PMID 15489334, PMID 15632090